One carbon pool by folate in Bartonella clarridgeiae (strain CIP 104772 / 73)
Subsystem of Path2Models BMID000000141589, a genome-scale metabolic model of Bartonella clarridgeiae (strain CIP 104772 / 73). It holds 25 reactions and 15 genes.
The model assigns no subsystems; reactions are grouped by the KEGG pathway of their KEGG reaction, so a group may be only a fragment of its pathway. Arrows are two-way because the pipeline did not curate directions.

- (6R)-5,10-methylenetetrahydrofolate + dUMP ⇌ dTMP + dihydrofolate(2-) in the intracellular. 5,10-Methylenetetrahydrofolate:dUMP C-methyltransferase (EC 2.1.1.45), encoded by BARCL_0974 or MetaCyc_GC2L_1020_MONOMER.
- H(+) + NADH(2-) + dihydrofolate(2-) ⇌ (6S)-5,6,7,8-tetrahydrofolate + NAD(+) in the intracellular. 5,6,7,8-tetrahydrofolate:NAD+ oxidoreductase (EC 1.5.1.3), encoded by BARCL_0973.
- H(+) + NADH(2-) + folate ⇌ dihydrofolate(2-) + NAD(+) in the intracellular. dihydrofolate:NAD+ oxidoreductase (EC 1.5.1.3), encoded by BARCL_0973.
- H(+) + dihydrofolate(2-) + NADPH ⇌ NADP(+) + (6S)-5,6,7,8-tetrahydrofolate in the intracellular. 5,6,7,8-tetrahydrofolate:NADP+ oxidoreductase (EC 1.5.1.3), encoded by BARCL_0973 or MetaCyc_GC2L_1019_MONOMER.
- H(+) + NADPH + folate ⇌ dihydrofolate(2-) + NADP(+) in the intracellular. dihydrofolate:NADP+ oxidoreductase (EC 1.5.1.3), encoded by BARCL_0973.
- (6R)-5,10-methylenetetrahydrofolate + NADP(+) ⇌ (6R)-5,10-methenyltetrahydrofolate + NADPH in the intracellular. 5,10-methylenetetrahydrofolate:NADP+ oxidoreductase (EC 1.5.1.5), encoded by BARCL_0238 or MetaCyc_GC2L_246_MONOMER.
- H2O + N(1)-(5-phospho-D-ribosyl)glycinamide(1-) + (6R)-5,10-methenyltetrahydrofolate ⇌ 2 H(+) + N(2)-formyl-N(1)-(5-phospho-D-ribosyl)glycinamide(2-) + (6S)-5,6,7,8-tetrahydrofolate in the intracellular. R04326 (EC 2.1.2.2), encoded by BARCL_0701.
- H(+) + N(2)-formyl-N(1)-(5-phospho-D-ribosyl)glycinamide(2-) + (6S)-5,6,7,8-tetrahydrofolate ⇌ 10-formyltetrahydrofolate(2-) + N(1)-(5-phospho-D-ribosyl)glycinamide(1-) in the intracellular. 10-Formyltetrahydrofolate:5'-phosphoribosylglycinamide formyltransferase (EC 2.1.2.2), encoded by BARCL_0701 or BARCL_1315 or MetaCyc_GC2L_721_MONOMER.
- 10-formyltetrahydrofolate(2-) + 5-amino-1-(5-phospho-D-ribosyl)imidazole-4-carboxamide(2-) ⇌ 5-formamido-1-(5-phospho-D-ribosyl)imidazole-4-carboxamide(2-) + (6S)-5,6,7,8-tetrahydrofolate in the intracellular. 10-Formyltetrahydrofolate:5'-phosphoribosyl-5-amino-4-imidazolecarboxamide formyltransferase (EC 2.1.2.3), encoded by BARCL_1315 or BARCL_0701 or MetaCyc_GC2L_1367_MONOMER.
- (6R)-5,10-methylenetetrahydrofolate + H2O + glycine ⇌ L-serine + (6S)-5,6,7,8-tetrahydrofolate in the intracellular. 5,10-Methylenetetrahydrofolate:glycine hydroxymethyltransferase (EC 2.1.2.1), encoded by BARCL_0828 or BARCL_0505 or MetaCyc_GC2L_861_MONOMER.
- NH4(+) + dihydrolipoylprotein + (6R)-5,10-methylenetetrahydrofolate ⇌ (6S)-5,6,7,8-tetrahydrofolate + S(8)-aminomethyldihydrolipoylprotein in the intracellular. S-aminomethyldihydrolipoylprotein:(6S)-tetrahydrofolate aminomethyltransferase (ammonia-forming) (EC 2.1.2.10), encoded by BARCL_0505 or BARCL_0828.
- (6S)-5,6,7,8-tetrahydrofolate + N-formylmethionyl-tRNA(fMet) ⇌ 10-formyltetrahydrofolate(2-) + Met-tRNA(Met) in the intracellular. 10-Formyltetrahydrofolate:L-methionyl-tRNA N-formyltransferase (EC 2.1.2.9), encoded by BARCL_0084.
- H2O + (6R)-5,10-methenyltetrahydrofolate ⇌ H(+) + 10-formyltetrahydrofolate(2-) in the intracellular. 5,10-Methenyltetrahydrofolate 5-hydrolase (decyclizing) (EC 3.5.4.9, 6.3.4.3), encoded by BARCL_0238 or MetaCyc_GC2L_246_MONOMER.
- ATP + formate + (6S)-5,6,7,8-tetrahydrofolate ⇌ 10-formyltetrahydrofolate(2-) + ADP + phosphate in the intracellular. Formate:tetrahydrofolate ligase (ADP-forming) (EC 3.5.4.9, 6.3.4.3), encoded by BARCL_0701 or BARCL_1315 or MetaCyc_GC2L_246_MONOMER.
- H2O + 10-formyltetrahydrofolate(2-) ⇌ H(+) + formate + (6S)-5,6,7,8-tetrahydrofolate in the intracellular. 10-Formyltetrahydrofolate amidohydrolase (EC 3.5.1.10), no gene assigned.
- 2 H(+) + 2 NADH(2-) + folate ⇌ (6S)-5,6,7,8-tetrahydrofolate + 2 NAD(+) in the intracellular. 5,6,7,8-tetrahydrofolate:NAD+ oxidoreductase (EC 1.5.1.3), encoded by BARCL_0973.
- (6R)-5,10-methylenetetrahydrofolate + NAD(+) ⇌ NADH(2-) + (6R)-5,10-methenyltetrahydrofolate in the intracellular. 5,10-methylenetetrahydrofolate:NAD+ oxidoreductase (EC 1.5.1.15, 1.5.1.5), encoded by BARCL_0238 or MetaCyc_GC2L_246_MONOMER.
- H(+) + ATP + 5-Formyltetrahydrofolate ⇌ H(+) + (6R)-5,10-methenyltetrahydrofolate + ADP + phosphate in the intracellular. 5-Formyltetrahydrofolate cyclo-ligase (ADP-forming) (EC 6.3.3.2), encoded by BARCL_1193.
- H2O + (6R)-5,10-methenyltetrahydrofolate ⇌ H(+) + 5-Formyltetrahydrofolate in the intracellular. S-Aminomethyldihydrolipoylprotein:(6S)-tetrahydrofolate aminomethyltransferase (ammonia-forming) (EC 2.1.2.10), encoded by BARCL_0505.
- H(+) + NADH(2-) + (6R)-5,10-methylenetetrahydrofolate ⇌ 5-methyltetrahydrofolate(2-) + NAD(+) in the intracellular. 5-methyltetrahydrofolate:NAD+ oxidoreductase (EC 1.5.1.20), no gene assigned.
- H(+) + 5-methyltetrahydrofolate(2-) + dimethyl sulfide ⇌ trimethylsulfonium + (6S)-5,6,7,8-tetrahydrofolate in the intracellular. Trimethylsulfonium:tetrahydrofolate N-methyltransferase (EC 2.1.1.19), no gene assigned.
- 2 H(+) + 2 NADPH + folate ⇌ 2 NADP(+) + (6S)-5,6,7,8-tetrahydrofolate in the intracellular. 5,6,7,8-tetrahydrofolate:NADP+ oxidoreductase (EC 1.5.1.3), encoded by BARCL_0973.
- D-alanine zwitterion + (6R)-5,10-methylenetetrahydrofolate + H2O ⇌ 2-methylserine zwitterion + (6S)-5,6,7,8-tetrahydrofolate in the intracellular. 5,10-Methylenetetrahydrofolate:D-alanine 2-hydroxymethyltransferase (EC 2.1.2.7), encoded by BARCL_0505 or BARCL_0828.
- L-methionine zwitterion + (6S)-5,6,7,8-tetrahydrofolate ⇌ homocysteine zwitterion + 5-methyltetrahydrofolate(2-) in the intracellular. 5-Methyltetrahydrofolate:L-homocysteine S-methyltransferase (EC 2.1.1.13, 2.1.1.14), no gene assigned.
- 2 H(+) + 2 reduced ferredoxin + (6R)-5,10-methylenetetrahydrofolate ⇌ 2 oxidized ferredoxin + 5-methyltetrahydrofolate(2-) in the intracellular. 5-methyltetrahydrofolate:ferredoxin oxidoreductase (EC 1.5.7.1), no gene assigned.